Carbapenem biosynthesis - Salmonella enterica subsp. enterica serovar Gallinarum/pullorum CDC1983-67
KEGG pathway sega00332
Organism: Salmonella enterica subsp. enterica serovar Gallinarum/pullorum CDC1983-67 (Prokaryotes > Bacteria > Enterobacteria > Salmonella)
The steps and any description are KEGG's general ones. This genome's genes are matched to them by orthology.
Class: Metabolism > Biosynthesis of other secondary metabolites

Carbapenems are broad-spectrum beta-lactam antibiotics, which are often considered as the antibiotics of last resort. A naturally occurring carbapenem, thienamycin, was first discovered in Streptomyces cattleya. This diagram shows how a simple carbapenem, carbapenem-3-carboxylate, is synthesized from malonyl-CoA and pyrroline-5-carboxylate. For structurally complex carbapenems, such as thienamycin, olivanic acid, epi-thienamycin and carbapenems of the OA-6129 group, uncertainty remains about the mechanism and timing for the inversion of the C-5 carbapenam bridgehead, the desaturation of the C-2/C-3 bond and the attachment of the C-2 and C-6 side chains.

Reactions
- L-Glutamate => L-Glutamyl 5-phosphate. ATP + L-Glutamate <=> ADP + L-Glutamyl 5-phosphate (R00239, EC 2.7.2.11). Catalysed by glutamate 5-kinase: proB (SPUCDC_2637).
- L-Glutamyl 5-phosphate => L-Glutamate 5-semialdehyde. L-Glutamate 5-semialdehyde + Orthophosphate + NADP+ <=> L-Glutamyl 5-phosphate + NADPH + H+ (R03313, EC 1.2.1.41). Catalysed by glutamate-5-semialdehyde dehydrogenase: proA (SPUCDC_2636).

Compounds on the reference map, across all species
CoA; L-Glutamate; Malonyl-CoA; L-Cysteine; L-Proline; Pantetheine; Pantetheine 4'-phosphate; L-Glutamate 5-semialdehyde; L-Glutamyl 5-phosphate; (S)-1-Pyrroline-5-carboxylate; Thienamycin; (5R)-Carbapen-2-em-3-carboxylate; Epithienamycin E; (2S,5S)-trans-Carboxymethylproline; (3S,5S)-Carbapenam-3-carboxylic acid; 8-Dehydroxythienamycin; Northienamycin; OA-6129 B1; OA-6129 B2; N-Acetylthienamycin; Epithienamycin F; OA-6129 A; OA-6129 C; MM 4550; Deacetylepithienamycin F; C20817; C20818; C20819; 2,3-Dihydrothienamycin; C20821; C20822; C20823

Related pathways
- Arginine and proline metabolism
